Eubacterium hallii DSM 3353 (cgj-tang/MAMBO_MCMC_run): Porphyrin and chlorophyll metabolism
Organism: Anaerobutyricum hallii DSM 3353
7 reactions and 7 genes.
The model file names no subsystems; reactions are grouped by the subsystem or pathway that their identifiers have in BiGG, VMH, KEGG or MetaCyc, so a group may be only a fragment of its pathway.

1. cob(I)yrinic acid a,c-diamide adenosyltransferase, EC 2.5.1.17
   ATP + Cob(I)yrinate a,c diamide + H+ => Adenosyl cobyrinate diamide + triphosphate(5-)  (cytosol)
   Genes: 0000000.0.peg.453 [g120]

2. precorrin-3B C17-methyltransferase, EC 2.1.1.131
   S-Adenosyl-L-methionine + Precorrin 3B => S-Adenosyl-L-homocysteine + 3 H+ + Precorrin 4  (cytosol)
   Genes: 0000000.0.peg.20 [g135]

3. precorrin-4 C11-methyltransferase, EC 2.1.1.133
   S-Adenosyl-L-methionine + Precorrin 4 => S-Adenosyl-L-homocysteine + H+ + Precorrin 5  (cytosol)
   Genes: 0000000.0.peg.22 [g136]

4. precorrin-2 C20-methyltransferase, EC 2.1.1.130
   S-Adenosyl-L-methionine + dihydrosirohydrochlorin => S-Adenosyl-L-homocysteine + H+ + Precorrin 3 A  (cytosol)
   Genes: 0000000.0.peg.12 [g134]

5. precorrin-6A reductase, EC 1.3.1.54
   H+ + NADPH + Precorrin 6A => NADP+ + Precorrin 6B  (cytosol)
   Genes: 0000000.0.peg.11 [g139]

6. precorrin-6Y C5,15-methyltransferase (decarboxylating), EC 2.1.1.132
   2 S-Adenosyl-L-methionine + Precorrin 6B => 2 S-Adenosyl-L-homocysteine + CO2 + 2 H+ + Precorrin 8  (cytosol)
   Genes: 0000000.0.peg.14 [g138] or 0000000.0.peg.14 [g138]

7. Hydrogenobyrinate  <=> Hydrogenobyrinate a,c diamide, EC 6.3.5.9, 6.3.5.11
   2 ATP + 2 L-glutamine + H2O + Hydrogenobyrinate => 2 ADP + 2 L-glutamate(1-) + H+ + Hydrogenobyrinate a,c diamide + Diphosphate  (cytosol)
   Genes: 0000000.0.peg.10 [g146]